One subsystem of filtered-Reactions.tbl (DriesClose/Validation-PaRMMoSaHN), a genome-scale metabolic model of an organism or community that the file does not name: 4 reactions and 3 genes.

1. UDPglucose 4-epimerase, EC 5.1.3.2
   UDP-glucose ⇌ UDP-galactose  (cytosol)
   Genes: KMAKEL_04515

2. UDPglucose:alpha-D-galactose-1-phosphate uridylyltransferase, EC 2.7.7.12
   UDP-glucose + D-Galactose 1-phosphate ⇌ UDP-galactose + Glucose-1-phosphate  (cytosol)
   Genes: KMAKEL_06465 or KMAKEL_17795

3. UDP-N-acetyl-D-glucosamine 4-epimerase, EC 5.1.3.2
   UDP-N-acetylglucosamine ⇌ UDP-N-acetyl-D-galactosamine  (cytosol)
   Genes: KMAKEL_04515

4. dTDPglucose 4-epimerase, EC 5.1.3.2
   dTDPglucose ⇌ dTDP-galactose  (cytosol)
   Genes: KMAKEL_04515

Subsystem: stachyose degradation